GCF_009874095.1 (pascalaldo/bigg_models_data): Purine and Pyrimidine Biosynthesis
Organism: an organism or community that the file does not name
22 reactions and 31 genes.
The model file names no subsystems; reactions are grouped by the subsystem or pathway that their identifiers have in BiGG, VMH, KEGG or MetaCyc, so a group may be only a fragment of its pathway.

- L-Aspartate + GTP + IMP -> N6-(1,2-Dicarboxyethyl)-AMP + GDP + 2 H+ + Phosphate in the cytosol. Adenylosuccinate synthase (EC 6.3.4.4), encoded by CLOINNGCF_009874095_11370. Rhea 15753, 15754; KEGG R01135; MetaNetX MNXR95495.
- N6-(1,2-Dicarboxyethyl)-AMP <-> AMP + Fumarate in the cytosol. Adenylsuccinate lyase (EC 4.3.2.2), encoded by CLOINNGCF_009874095_11390. Rhea 16853, 16854; KEGG R01083; MetaNetX MNXR95493.
- (S)-2-[5-Amino-1-(5-phospho-D-ribosyl)imidazole-4-carboxamido]succinate <-> 5-Amino-1-(5-Phospho-D-ribosyl)imidazole-4-carboxamide + Fumarate in the cytosol. Adenylosuccinate lyase (EC 4.3.2.2), encoded by CLOINNGCF_009874095_11390. Rhea 23920, 23921; KEGG R04559; MetaNetX MNXR108966.
- 10-Formyltetrahydrofolate + 5-Amino-1-(5-Phospho-D-ribosyl)imidazole-4-carboxamide <-> 5-Formamido-1-(5-phospho-D-ribosyl)imidazole-4-carboxamide + 5,6,7,8-Tetrahydrofolate in the cytosol. Phosphoribosylaminoimidazolecarboxamide formyltransferase (EC 2.1.2.3), encoded by CLOINNGCF_009874095_15430. Rhea 22192, 22193; KEGG R04560; MetaNetX MNXR95639.
- H2O + IMP <-> 5-Formamido-1-(5-phospho-D-ribosyl)imidazole-4-carboxamide in the cytosol. IMP cyclohydrolase (EC 2.1.2.3, 3.5.4.10), encoded by CLOINNGCF_009874095_15430. Rhea 18445, 18446; KEGG R01127; MetaNetX MNXR100783.
- 10-Formyltetrahydrofolate + N1-(5-Phospho-D-ribosyl)glycinamide <-> N2-Formyl-N1-(5-phospho-D-ribosyl)glycinamide + H+ + 5,6,7,8-Tetrahydrofolate in the cytosol. Phosphoribosylglycinamide formyltransferase (EC 2.1.2.2), encoded by CLOINNGCF_009874095_15425. Rhea 15053, 15054; KEGG R04325; MetaNetX MNXR99623.
- ATP + N2-Formyl-N1-(5-phospho-D-ribosyl)glycinamide + L-Glutamine + H2O -> ADP + 2-(Formamido)-N1-(5-phospho-D-ribosyl)acetamidine + L-Glutamate + 2 H+ + Phosphate in the cytosol. Phosphoribosylformylglycinamidine synthase (EC 6.3.5.3), encoded by CLOINNGCF_009874095_15410. Rhea 17129, 17130; MetaNetX MNXR138721.
- L-Aspartate + Carbamoyl phosphate -> N-Carbamoyl-L-aspartate + H+ + Phosphate in the cytosol. Aspartate carbamoyltransferase (EC 2.1.3.2), encoded by CLOINNGCF_009874095_21685 or CLOINNGCF_009874095_22035. Rhea 20013, 20014; KEGG R01397; MetaNetX MNXR96080.
- (S)-Dihydroorotate + H2O <-> N-Carbamoyl-L-aspartate + H+ in the cytosol. Dihydroorotase (EC 3.5.2.3), encoded by CLOINNGCF_009874095_07035 or CLOINNGCF_009874095_21685 or CLOINNGCF_009874095_22030. Rhea 24296, 24297; KEGG R01993; MetaNetX MNXR97428.
- ATP + L-Glutamine + H2O + UTP -> ADP + CTP + L-Glutamate + 2 H+ + Phosphate in the cytosol. CTP synthase (glutamine) (EC 6.3.4.2), encoded by CLOINNGCF_009874095_11385. Rhea 26426, 26427; KEGG R00573; MetaNetX MNXR96945.
- (S)-Dihydroorotate + Menaquinone 8 -> Menaquinol 8 + Orotate in the cytosol. Dihydroorotic acid (menaquinone-8), encoded by CLOINNGCF_009874095_07255. Rhea 29199, 29200; MetaNetX MNXR97421.
- Orotidine 5'-phosphate + Diphosphate <-> Orotate + 5-Phospho-alpha-D-ribose 1-diphosphate in the cytosol. Orotate phosphoribosyltransferase (EC 2.4.2.10), encoded by CLOINNGCF_009874095_22000. Rhea 10380, 10381; KEGG R01870; MetaNetX MNXR102231.
- L-Glutamine + H2O + 5-Phospho-alpha-D-ribose 1-diphosphate -> L-Glutamate + Diphosphate + 5-Phospho-beta-D-ribosylamine in the cytosol. Glutamine phosphoribosyldiphosphate amidotransferase (EC 2.4.2.14), encoded by CLOINNGCF_009874095_02350 or CLOINNGCF_009874095_09685. Rhea 14905, 14906; KEGG R01072; MetaNetX MNXR100287.
- ATP + Glycine + 5-Phospho-beta-D-ribosylamine <-> ADP + N1-(5-Phospho-D-ribosyl)glycinamide + H+ + Phosphate in the cytosol. Phosphoribosylglycinamide synthase (EC 6.3.4.13), encoded by CLOINNGCF_009874095_11540 or CLOINNGCF_009874095_13930. KEGG R04144; MetaNetX MNXR103139.
- ATP + Formate + N1-(5-Phospho-D-ribosyl)glycinamide -> ADP + N2-Formyl-N1-(5-phospho-D-ribosyl)glycinamide + H+ + Phosphate in the cytosol. GAR transformylase-T (EC 2.1.2.-), encoded by CLOINNGCF_009874095_21685. Rhea 24829, 24830; KEGG R06974; MetaNetX MNXR100042.
- (S)-Dihydroorotate + O2 -> Hydrogen peroxide + Orotate in the cytosol. Dihydoorotic acid dehydrogenase  irreversible (EC 1.3.99.11), encoded by CLOINNGCF_009874095_22010 and CLOINNGCF_009874095_22015. Rhea 15441, 15442; MetaNetX MNXR97426.
- H2O + IMP + Nicotinamide adenine dinucleotide -> H+ + Nicotinamide adenine dinucleotide - reduced + Xanthosine 5'-phosphate in the cytosol. IMP dehydrogenase (EC 1.1.1.205), encoded by CLOINNGCF_009874095_01560 or CLOINNGCF_009874095_16290. Rhea 11708, 11709; KEGG R01130; MetaNetX MNXR100830.
- ATP + L-Glutamine + H2O + Xanthosine 5'-phosphate -> AMP + L-Glutamate + GMP + 2 H+ + Diphosphate in the cytosol. GMP synthase (EC 6.3.5.2), encoded by CLOINNGCF_009874095_16105 or CLOINNGCF_009874095_18980. Rhea 11680, 11681; KEGG R01231; MetaNetX MNXR100384.
- DATP + GMP <-> DADP + GDP in the cytosol. Guanylate kinase  GMPdATP (EC 2.7.4.8), encoded by CLOINNGCF_009874095_06385. MetaNetX MNXR100145.
- H+ + Orotidine 5'-phosphate -> CO2 + UMP in the cytosol. Orotidine-5'-phosphate decarboxylase (EC 4.1.1.23), encoded by CLOINNGCF_009874095_22005. Rhea 11596, 11597; KEGG R00965; MetaNetX MNXR102190.
- 5-amino-1-(5-phospho-D-ribosyl)imidazole-4-carboxylate + L-Aspartate + ATP -> (S)-2-[5-Amino-1-(5-phospho-D-ribosyl)imidazole-4-carboxamido]succinate + ADP + H+ + Phosphate in the cytosol. Phosphoribosylaminoimidazolesuccinocarboxamide synthase (EC 6.3.2.6), encoded by CLOINNGCF_009874095_11395. Rhea 22628, 22629; KEGG R04591; MetaNetX MNXR108987.
- Alpha-D-Ribose 5-phosphate + Uracil <-> H2O + Pseudouridine 5 phosphate in the cytosol. YUMP synthetase, encoded by CLOINNGCF_009874095_00815 or CLOINNGCF_009874095_11270 or (CLOINNGCF_009874095_11270 and CLOINNGCF_009874095_18135) or (CLOINNGCF_009874095_00065 and CLOINNGCF_009874095_09105 and CLOINNGCF_009874095_15900). MetaNetX MNXR103310.